AGORA2 Enterococcus faecium UAA1023: Purine catabolism
Organism: Enterococcus faecium UAA1023
7 reactions and 6 genes.

- 5-amino-1-(5-phospho-D-ribosyl)imidazole-4-carboxylate + H+ => 5-amino-1-(5-phospho-D-ribosyl)imidazole + CO2 in the cytosol. 5aizc decarboxylase (EC 4.1.1.21), encoded by (U9U_RS17135 and U9U_RS17140) or U9U_RS17135 or U9U_RS17140. MetaNetX MNXR81638.
- 2-deoxyadenosine + phosphate <=> 2-Deoxy-D-ribose 1-phosphate + Adenine in the cytosol. Purine-Nucleoside Phosphorylase (Deoxyadenosine) (EC 2.4.2.1), encoded by U9U_RS04155 or U9U_RS04150. Rhea 27745; KEGG R02557; MetaNetX MNXR103344.
- Deoxyguanosine + phosphate <=> 2-Deoxy-D-ribose 1-phosphate + Guanine in the cytosol. Purine-Nucleoside Phosphorylase (Deoxyguanosine) (EC 2.4.2.1, 2.4.2.4), encoded by U9U_RS04155 or U9U_RS04150. Rhea 27741; KEGG R01969; MetaNetX MNXR103346.
- Deoxyinosine + phosphate <=> 2-Deoxy-D-ribose 1-phosphate + Hypoxanthine in the cytosol. Purine-Nucleoside Phosphorylase (Deoxyinosine) (EC 2.4.2.1, 2.4.2.4), encoded by U9U_RS04150 or U9U_RS04155. Rhea 27753; KEGG R02748; MetaNetX MNXR103348.
- Inosine + phosphate <=> Hypoxanthine + alpha-D-Ribose 1-phosphate in the cytosol. Purine-Nucleoside Phosphorylase (Inosine) (EC 2.4.2.1, 2.4.2.15), encoded by U9U_RS04155 or U9U_RS04150. Rhea 27649; KEGG R01863; MetaNetX MNXR103347.
- Guanosine + phosphate <=> Guanine + alpha-D-Ribose 1-phosphate in the cytosol. Purine-Nucleoside Phosphorylase (Guanosine) (EC 2.4.2.1, 2.4.2.15), encoded by U9U_RS04155 or U9U_RS04150. Rhea 13236; KEGG R02147; MetaNetX MNXR103345.
- 5-Phospho-alpha-D-ribose 1-diphosphate + Xanthine => Diphosphate + Xanthosine 5-phosphate in the cytosol. xanthine phosphoribosyltransferase (EC 2.4.2.22, 2.4.2.8), encoded by U9U_RS07255 or U9U_RS17150. KEGG R02142; MetaNetX MNXR105243.